Glyoxylate and dicarboxylate metabolism in Solibacillus silvestris
Subsystem of KBase model GCF_001586195.1, a genome-scale metabolic model of Solibacillus silvestris. It holds 7 reactions and 18 genes.
The model file names no subsystems; reactions are grouped by the subsystem or pathway that their identifiers have in BiGG, VMH, KEGG or MetaCyc, so a group may be only a fragment of its pathway.

- NAD + Glycerate <-> NADH + H+ + Tartronate semialdehyde in the cytosol. (R)-Glycerate:NAD+ oxidoreductase (EC 1.1.1.60), encoded by SOLI23_RS02670.
- NADP + Glycerate <-> NADPH + H+ + Tartronate semialdehyde in the cytosol. (R)-Glycerate:NADP+ oxidoreductase (EC 1.1.1.60), encoded by SOLI23_RS02670.
- Isocitrate <-> Succinate + Glyoxalate in the cytosol. isocitrate glyoxylate-lyase (succinate-forming) (EC 4.1.3.1), encoded by SOLI23_RS18980.
- H2O + NAD + Glyoxalate <-> NADH + 2 H+ + Oxalate in the cytosol. aldehyde dehydrogenase (glyoxylate, NAD), encoded by SOLI23_RS10005 and SOLI23_RS17920 and SOLI23_RS11945 and SOLI23_RS02560 and SOLI23_RS17935 and SOLI23_RS06025 and SOLI23_RS00850 and SOLI23_RS05495 and SOLI23_RS09390 and SOLI23_RS18415.
- 4-Hydroxy-2-oxoglutarate <-> Pyruvate + Glyoxalate in the cytosol. 4-hydroxy-2-oxoglutarate glyoxylate-lyase (pyruvate-forming) (EC 4.1.3.16, 4.1.3.42), encoded by SOLI23_RS06895 and SOLI23_RS15890.
- 2 H2O2 -> 2 H2O + O2 in the cytosol. hydrogen-peroxide:hydrogen-peroxide oxidoreductase (EC 1.11.1.21, 1.11.1.6), encoded by SOLI23_RS07070 and SOLI23_RS05910 and SOLI23_RS14045 and SOLI23_RS19530.
- CO2 + Glycolaldehyde -> H+ + Hydroxypyruvate in the cytosol. hydroxypyruvate carboxy-lyase (glycolaldehyde-forming) (EC 4.1.1.40), no gene assigned.